A KEGG organism pathway
Organism: Burkholderia sp. HB1 (Prokaryotes > Bacteria > Betaproteobacteria > Burkholderia) (part 2 of 11)
Genes are placed on KEGG's reference pathway by orthology. The organism may not use every step.

Reaction sequence 6:
Step 1: 5-Phospho-alpha-D-ribose 1-diphosphate + L-Glutamine <=> 5-Phosphoribosylamine. 5-Phosphoribosylamine + Diphosphate + L-Glutamate <=> L-Glutamine + 5-Phospho-alpha-D-ribose 1-diphosphate + H2O (R01072, EC 2.4.2.14). Catalysed by amidophosphoribosyltransferase: AC233_25385.
Step 2: 5-Phosphoribosylamine <=> 5'-Phosphoribosylglycinamide. ATP + 5-Phosphoribosylamine + Glycine <=> ADP + Orthophosphate + 5'-Phosphoribosylglycinamide (R04144, EC 6.3.4.13). Catalysed by phosphoribosylamine---glycine ligase: AC233_05155.
Step 3: 5'-Phosphoribosylglycinamide <=> 5'-Phosphoribosyl-N-formylglycinamide. 10-Formyltetrahydrofolate + 5'-Phosphoribosylglycinamide <=> Tetrahydrofolate + 5'-Phosphoribosyl-N-formylglycinamide (R04325, EC 2.1.2.2). Catalysed by phosphoribosylglycinamide formyltransferase 1: AC233_14255. Alternatively: Formate + ATP + 5'-Phosphoribosylglycinamide <=> ADP + Orthophosphate + 5'-Phosphoribosyl-N-formylglycinamide (R06974, EC 6.3.1.21). Catalysed by phosphoribosylglycinamide formyltransferase 2: AC233_04625.
Step 4: 5'-Phosphoribosyl-N-formylglycinamide <=> 2-(Formamido)-N1-(5'-phosphoribosyl)acetamidine. ATP + 5'-Phosphoribosyl-N-formylglycinamide + L-Glutamine + H2O <=> ADP + Orthophosphate + 2-(Formamido)-N1-(5'-phosphoribosyl)acetamidine + L-Glutamate (R04463, EC 6.3.5.3). Catalysed by phosphoribosylformylglycinamidine synthase: AC233_07950.
Step 5: 2-(Formamido)-N1-(5'-phosphoribosyl)acetamidine <=> Aminoimidazole ribotide. ATP + 2-(Formamido)-N1-(5'-phosphoribosyl)acetamidine <=> ADP + Orthophosphate + Aminoimidazole ribotide (R04208, EC 6.3.3.1). Catalysed by phosphoribosylformylglycinamidine cyclo-ligase: AC233_02540.
Step 6: Aminoimidazole ribotide <=> 5-Carboxyamino-1-(5-phospho-D-ribosyl)imidazole. ATP + Aminoimidazole ribotide + HCO3- <=> ADP + Orthophosphate + 5-Carboxyamino-1-(5-phospho-D-ribosyl)imidazole (R07404, EC 6.3.4.18). Catalysed by 5-(carboxyamino)imidazole ribonucleotide synthase: AC233_14860.
Step 7: 5-Carboxyamino-1-(5-phospho-D-ribosyl)imidazole <=> 1-(5-Phospho-D-ribosyl)-5-amino-4-imidazolecarboxylate (R07405, EC 5.4.99.18). Catalysed by 5-(carboxyamino)imidazole ribonucleotide mutase: AC233_14865.
Step 8: 1-(5-Phospho-D-ribosyl)-5-amino-4-imidazolecarboxylate <=> 1-(5'-Phosphoribosyl)-5-amino-4-(N-succinocarboxamide)-imidazole. ATP + 1-(5-Phospho-D-ribosyl)-5-amino-4-imidazolecarboxylate + L-Aspartate <=> ADP + Orthophosphate + 1-(5'-Phosphoribosyl)-5-amino-4-(N-succinocarboxamide)-imidazole (R04591, EC 6.3.2.6). Catalysed by phosphoribosylaminoimidazole-succinocarboxamide synthase: AC233_14870.
Step 9: 1-(5'-Phosphoribosyl)-5-amino-4-(N-succinocarboxamide)-imidazole <=> 1-(5'-Phosphoribosyl)-5-amino-4-imidazolecarboxamide. 1-(5'-Phosphoribosyl)-5-amino-4-(N-succinocarboxamide)-imidazole <=> Fumarate + 1-(5'-Phosphoribosyl)-5-amino-4-imidazolecarboxamide (R04559, EC 4.3.2.2). Catalysed by adenylosuccinate lyase: AC233_15295.
Step 10: 1-(5'-Phosphoribosyl)-5-amino-4-imidazolecarboxamide <=> 1-(5'-Phosphoribosyl)-5-formamido-4-imidazolecarboxamide. 10-Formyltetrahydrofolate + 1-(5'-Phosphoribosyl)-5-amino-4-imidazolecarboxamide <=> Tetrahydrofolate + 1-(5'-Phosphoribosyl)-5-formamido-4-imidazolecarboxamide (R04560, EC 2.1.2.3). Catalysed by phosphoribosylaminoimidazolecarboxamide formyltransferase / IMP cyclohydrolase: purH (AC233_15185).
Step 11: 1-(5'-Phosphoribosyl)-5-formamido-4-imidazolecarboxamide <=> IMP. IMP + H2O <=> 1-(5'-Phosphoribosyl)-5-formamido-4-imidazolecarboxamide (R01127, EC 3.5.4.10). Catalysed by phosphoribosylaminoimidazolecarboxamide formyltransferase / IMP cyclohydrolase: purH.

Reaction sequence 7:
Step 1: beta-D-Glucose 6-phosphate <=> D-Glucono-1,5-lactone 6-phosphate. beta-D-Glucose 6-phosphate + NADP+ <=> D-Glucono-1,5-lactone 6-phosphate + NADPH + H+ (R02736, EC 1.1.1.363, 1.1.1.49). Catalysed by glucose-6-phosphate 1-dehydrogenase: AC233_03870, AC233_26515, AC233_30575. Alternatively: beta-D-Glucose 6-phosphate + NAD+ <=> D-Glucono-1,5-lactone 6-phosphate + NADH + H+ (R10907, EC 1.1.1.363). Catalysed by glucose-6-phosphate 1-dehydrogenase: AC233_03870, AC233_26515, AC233_30575.
Step 2: D-Glucono-1,5-lactone 6-phosphate <=> 6-Phospho-D-gluconate. D-Glucono-1,5-lactone 6-phosphate + H2O <=> 6-Phospho-D-gluconate (R02035, EC 3.1.1.31). Catalysed by 6-phosphogluconolactonase: AC233_03865; 6-phosphogluconolactonase: AC233_04610, AC233_29170, AC233_32575.
Step 3: 6-Phospho-D-gluconate <=> D-Ribulose 5-phosphate. 6-Phospho-D-gluconate + NADP+ <=> D-Ribulose 5-phosphate + CO2 + NADPH + H+ (R01528, EC 1.1.1.44). Catalysed by 6-phosphogluconate dehydrogenase: AC233_20130, AC233_23910. Alternatively: 6-Phospho-D-gluconate + NAD+ <=> D-Ribulose 5-phosphate + CO2 + NADH + H+ (R10221, EC 1.1.1.343). Catalysed by 6-phosphogluconate dehydrogenase: AC233_20130, AC233_23910.
Step 4: D-Ribulose 5-phosphate <=> D-Xylulose 5-phosphate. Reaction R01529 (AC233_15940, AC233_22075), as in step 13 of reaction sequence 4.
Step 5: From the product of step 3: D-Ribulose 5-phosphate <=> D-Ribose 5-phosphate. Reaction R01056 (AC233_06960), as in step 12 of reaction sequence 4.
Step 6: D-Ribose 5-phosphate + D-Xylulose 5-phosphate <=> Sedoheptulose 7-phosphate + D-Glyceraldehyde 3-phosphate. Reaction R01641 (AC233_15415, AC233_20250, AC233_22085, AC233_24580, AC233_24585, AC233_25595, AC233_25600), as in step 11 of reaction sequence 4.
Step 7: Sedoheptulose 7-phosphate + D-Glyceraldehyde 3-phosphate <=> D-Erythrose 4-phosphate + D-Fructose 6-phosphate. Reaction R08575 (AC233_04545), as in step 9 of reaction sequence 4.
Step 8: D-Erythrose 4-phosphate + D-Xylulose 5-phosphate <=> D-Fructose 6-phosphate + D-Glyceraldehyde 3-phosphate. Reaction R01067 (AC233_15415, AC233_20250, AC233_22085, AC233_24580, AC233_24585, AC233_25595, AC233_25600), as in step 7 of reaction sequence 4.
Step 9: D-Fructose 6-phosphate <=> alpha-D-Glucose 6-phosphate. alpha-D-Glucose 6-phosphate <=> D-Fructose 6-phosphate (R13199, EC 5.3.1.9). Catalysed by glucose-6-phosphate isomerase: AC233_07935.
Step 10: alpha-D-Glucose 6-phosphate <=> beta-D-Glucose 6-phosphate (R02739, EC 5.3.1.9). Catalysed by glucose-6-phosphate isomerase: AC233_07935.

Reaction sequence 8:
Step 1: Acetyl-CoA + Oxaloacetate <=> Citrate. Citrate + CoA <=> Acetyl-CoA + H2O + Oxaloacetate (R00351, EC 2.3.3.1, 2.3.3.5). Catalysed by citrate synthase: AC233_14415, gltA (AC233_25625); 2-methylcitrate synthase: AC233_24300, AC233_25670.
Step 2: Citrate <=> Isocitrate. Citrate <=> cis-Aconitate + H2O (R01325, EC 4.2.1.3). Catalysed by aconitate hydratase A / 2-methylisocitrate dehydratase: acnA (AC233_09585), acnA (AC233_25685). Then: Isocitrate <=> cis-Aconitate + H2O (R01900, EC 4.2.1.3). Catalysed by aconitate hydratase A / 2-methylisocitrate dehydratase: acnA. Alternatively: Citrate <=> Isocitrate (R01324, EC 4.2.1.3). Catalysed by aconitate hydratase A / 2-methylisocitrate dehydratase: acnA.
Step 3: Isocitrate <=> 2-Oxoglutarate. Isocitrate + NADP+ <=> Oxalosuccinate + NADPH + H+ (R01899, EC 1.1.1.42). Catalysed by isocitrate dehydrogenase: AC233_14340, AC233_27220. Then: Oxalosuccinate <=> 2-Oxoglutarate + CO2 (R00268, EC 1.1.1.42). Catalysed by isocitrate dehydrogenase: AC233_14340, AC233_27220. Alternatively: Isocitrate + NADP+ <=> 2-Oxoglutarate + CO2 + NADPH + H+ (R00267, EC 1.1.1.42). Catalysed by isocitrate dehydrogenase: AC233_14340, AC233_27220.
Step 4: 2-Oxoglutarate + Enzyme N6-(lipoyl)lysine => [Dihydrolipoyllysine-residue succinyltransferase] S-succinyldihydrolipoyllysine. 2-Oxoglutarate + Thiamin diphosphate <=> 3-Carboxy-1-hydroxypropyl-ThPP + CO2 (R00621, EC 1.2.4.2). Catalysed by 2-oxoglutarate dehydrogenase E1 component: sucA (AC233_09430), AC233_27745. Then: 3-Carboxy-1-hydroxypropyl-ThPP + Enzyme N6-(lipoyl)lysine <=> [Dihydrolipoyllysine-residue succinyltransferase] S-succinyldihydrolipoyllysine + Thiamin diphosphate (R03316, EC 1.2.4.2). Catalysed by 2-oxoglutarate dehydrogenase E1 component: sucA, AC233_27745. Alternatively: 2-Oxoglutarate + Enzyme N6-(lipoyl)lysine <=> [Dihydrolipoyllysine-residue succinyltransferase] S-succinyldihydrolipoyllysine + CO2 (R01700, EC 1.2.4.2). Catalysed by 2-oxoglutarate dehydrogenase E1 component: sucA, AC233_27745.
Step 5: [Dihydrolipoyllysine-residue succinyltransferase] S-succinyldihydrolipoyllysine => Succinyl-CoA + Enzyme N6-(dihydrolipoyl)lysine. Succinyl-CoA + Enzyme N6-(dihydrolipoyl)lysine <=> CoA + [Dihydrolipoyllysine-residue succinyltransferase] S-succinyldihydrolipoyllysine (R02570, EC 2.3.1.61). Catalysed by 2-oxoglutarate dehydrogenase E2 component (dihydrolipoamide succinyltransferase): AC233_09425.
Step 6: Enzyme N6-(dihydrolipoyl)lysine <=> Enzyme N6-(lipoyl)lysine. Enzyme N6-(dihydrolipoyl)lysine + NAD+ <=> Enzyme N6-(lipoyl)lysine + NADH + H+ (R07618, EC 1.8.1.4). Catalysed by dihydrolipoyl dehydrogenase: AC233_09420, AC233_11790, AC233_27495.
Step 7: Succinyl-CoA <=> Succinate. ATP + Succinate + CoA <=> ADP + Orthophosphate + Succinyl-CoA (R00405, EC 6.2.1.5). Catalysed by succinyl-CoA synthetase alpha subunit: AC233_14955; succinyl-CoA synthetase beta subunit: sucC (AC233_14960).
Step 8: Succinate <=> Fumarate. Quinone + Succinate <=> Hydroquinone + Fumarate (R02164, EC 1.3.5.1). Catalysed by succinate dehydrogenase flavoprotein subunit: AC233_25060, AC233_25640; succinate dehydrogenase iron-sulfur subunit: sdhB (AC233_25065), sdhB (AC233_25635); succinate dehydrogenase cytochrome b subunit: AC233_25050, AC233_25650; succinate dehydrogenase membrane anchor subunit: AC233_25055, AC233_25645.
Step 9: Fumarate <=> (S)-Malate. (S)-Malate <=> Fumarate + H2O (R01082, EC 4.2.1.2). Catalysed by fumarate hydratase, class I: AC233_05750; fumarate hydratase, class II: AC233_13265.
Step 10: (S)-Malate <=> Oxaloacetate. (S)-Malate + NAD+ <=> Oxaloacetate + NADH + H+ (R00342, EC 1.1.1.37). Catalysed by malate dehydrogenase: AC233_25660.

Reaction sequence 9:
Step 1: Pyruvate <=> (S)-2-Acetolactate. (S)-2-Acetolactate + CO2 <=> 2 Pyruvate (R00226, EC 2.2.1.6). Catalysed by acetolactate synthase I/II/III large subunit: AC233_04640, AC233_05300, AC233_10275, AC233_17590, AC233_20820, AC233_26405, AC233_32585; acetolactate synthase I/III small subunit: AC233_05305.
Step 2: (S)-2-Acetolactate <=> 3-Hydroxy-3-methyl-2-oxobutanoic acid (R05071, EC 1.1.1.86). Catalysed by ketol-acid reductoisomerase: AC233_05310.
Step 3: 3-Hydroxy-3-methyl-2-oxobutanoic acid => (R)-2,3-Dihydroxy-3-methylbutanoate. (R)-2,3-Dihydroxy-3-methylbutanoate + NADP+ <=> 3-Hydroxy-3-methyl-2-oxobutanoic acid + NADPH + H+ (R04440, EC 1.1.1.86). Catalysed by ketol-acid reductoisomerase: AC233_05310.
* Alternative to steps 2-3: (S)-2-Acetolactate => (R)-2,3-Dihydroxy-3-methylbutanoate. (R)-2,3-Dihydroxy-3-methylbutanoate + NADP+ <=> (S)-2-Acetolactate + NADPH + H+ (R04439, EC 1.1.1.86). Catalysed by ketol-acid reductoisomerase: AC233_05310.
Step 4: (R)-2,3-Dihydroxy-3-methylbutanoate <=> 3-Methyl-2-oxobutanoic acid. (R)-2,3-Dihydroxy-3-methylbutanoate <=> 3-Methyl-2-oxobutanoic acid + H2O (R04441, EC 4.2.1.9). Catalysed by dihydroxy-acid dehydratase: AC233_03685, AC233_30350.
Step 5: 3-Methyl-2-oxobutanoic acid <=> L-Valine. L-Valine + 2-Oxoglutarate <=> 3-Methyl-2-oxobutanoic acid + L-Glutamate (R01214, EC 2.6.1.42). Catalysed by branched-chain amino acid aminotransferase: AC233_14900.
Step 6: New starting compound: 2-Oxobutanoate <=> (S)-2-Aceto-2-hydroxybutanoate. Pyruvate + 2-Oxobutanoate <=> (S)-2-Aceto-2-hydroxybutanoate + CO2 (R08648, EC 2.2.1.6). Catalysed by acetolactate synthase I/II/III large subunit: AC233_04640, AC233_05300, AC233_10275, AC233_17590, AC233_20820, AC233_26405, AC233_32585; acetolactate synthase I/III small subunit: AC233_05305.
Step 7: (S)-2-Aceto-2-hydroxybutanoate <=> (R)-3-Hydroxy-3-methyl-2-oxopentanoate (R05069, EC 1.1.1.86). Catalysed by ketol-acid reductoisomerase: AC233_05310.
Step 8: (R)-3-Hydroxy-3-methyl-2-oxopentanoate => (R)-2,3-Dihydroxy-3-methylpentanoate. (R)-2,3-Dihydroxy-3-methylpentanoate + NADP+ <=> (R)-3-Hydroxy-3-methyl-2-oxopentanoate + NADPH + H+ (R05068, EC 1.1.1.86). Catalysed by ketol-acid reductoisomerase: AC233_05310.
Step 9: (R)-2,3-Dihydroxy-3-methylpentanoate <=> (S)-3-Methyl-2-oxopentanoic acid. (R)-2,3-Dihydroxy-3-methylpentanoate <=> (S)-3-Methyl-2-oxopentanoic acid + H2O (R05070, EC 4.2.1.9). Catalysed by dihydroxy-acid dehydratase: AC233_03685, AC233_30350.
Step 10: (S)-3-Methyl-2-oxopentanoic acid <=> L-Isoleucine. L-Isoleucine + 2-Oxoglutarate <=> (S)-3-Methyl-2-oxopentanoic acid + L-Glutamate (R02199, EC 2.6.1.42). Catalysed by branched-chain amino acid aminotransferase: AC233_14900.

Reaction sequence 10:
Step 1: L-Glutamate <=> L-Glutamyl-tRNA(Glu). tRNA(Glu) + L-Glutamate + ATP <=> L-Glutamyl-tRNA(Glu) + Diphosphate + AMP (R05578, EC 6.1.1.17). Catalysed by glutamyl-tRNA synthetase: AC233_10115.
Step 2: L-Glutamyl-tRNA(Glu) <=> (S)-4-Amino-5-oxopentanoate. L-Glutamyl-tRNA(Glu) + NADPH + H+ <=> (S)-4-Amino-5-oxopentanoate + tRNA(Glu) + NADP+ (R04109, EC 1.2.1.70). Catalysed by glutamyl-tRNA reductase: AC233_16060.
Step 3: (S)-4-Amino-5-oxopentanoate <=> 5-Aminolevulinate. 5-Aminolevulinate <=> (S)-4-Amino-5-oxopentanoate (R02272, EC 5.4.3.8). Catalysed by glutamate-1-semialdehyde 2,1-aminomutase: AC233_13955.
Step 4: 5-Aminolevulinate <=> Porphobilinogen. 2 5-Aminolevulinate <=> Porphobilinogen + 2 H2O (R00036, EC 4.2.1.24). Catalysed by porphobilinogen synthase: AC233_16525.
Step 5: Porphobilinogen <=> Hydroxymethylbilane. 4 Porphobilinogen + H2O <=> Hydroxymethylbilane + 4 Ammonia (R00084, EC 2.5.1.61). Catalysed by hydroxymethylbilane synthase: AC233_04060.
Step 6: Hydroxymethylbilane <=> Uroporphyrinogen III. Hydroxymethylbilane <=> Uroporphyrinogen III + H2O (R03165, EC 4.2.1.75). Catalysed by uroporphyrinogen III methyltransferase / synthase: AC233_04065.
Step 7: Uroporphyrinogen III <=> Coproporphyrinogen III. Uroporphyrinogen III <=> Coproporphyrinogen III + 4 CO2 (R03197, EC 4.1.1.37). Catalysed by uroporphyrinogen decarboxylase: AC233_17610.
Step 8: Coproporphyrinogen III <=> Protoporphyrinogen IX. Coproporphyrinogen III + Oxygen <=> Protoporphyrinogen IX + 2 CO2 + 2 H2O (R03220, EC 1.3.3.3). Catalysed by coproporphyrinogen III oxidase: AC233_05150. Alternatively: Coproporphyrinogen III + 2 S-Adenosyl-L-methionine <=> Protoporphyrinogen IX + 2 CO2 + 2 L-Methionine + 2 5'-Deoxyadenosine (R06895, EC 1.3.98.3). Catalysed by oxygen-independent coproporphyrinogen III oxidase: AC233_14080.
Step 9: Protoporphyrinogen IX <=> Protoporphyrin. Protoporphyrinogen IX + 3 Acceptor <=> Protoporphyrin + 3 Reduced acceptor (R12605, EC 1.3.99.-). Catalysed by protoporphyrinogen IX oxidase: AC233_15340.
Step 10: Protoporphyrin <=> Heme. Protoporphyrin + Fe2+ <=> Heme + 2 H+ (R00310, EC 4.98.1.1). Catalysed by protoporphyrin/coproporphyrin ferrochelatase: AC233_02465.

Reaction sequence 11:
Step 1: 5-Phospho-alpha-D-ribose 1-diphosphate <=> 1-(5-Phospho-D-ribosyl)-ATP. 1-(5-Phospho-D-ribosyl)-ATP + Diphosphate <=> ATP + 5-Phospho-alpha-D-ribose 1-diphosphate (R01071, EC 2.4.2.17). Catalysed by ATP phosphoribosyltransferase: hisG (AC233_16265); ATP phosphoribosyltransferase regulatory subunit: hisZ (AC233_11490).
Step 2: 1-(5-Phospho-D-ribosyl)-ATP <=> Phosphoribosyl-AMP. 1-(5-Phospho-D-ribosyl)-ATP + H2O <=> Phosphoribosyl-AMP + Diphosphate (R04035, EC 3.6.1.31). Catalysed by phosphoribosyl-ATP pyrophosphohydrolase: AC233_16220.
Step 3: Phosphoribosyl-AMP <=> 5-(5-Phospho-D-ribosylaminoformimino)-1-(5-phosphoribosyl)-imidazole-4-carboxamide. Phosphoribosyl-AMP + H2O <=> 5-(5-Phospho-D-ribosylaminoformimino)-1-(5-phosphoribosyl)-imidazole-4-carboxamide (R04037, EC 3.5.4.19). Catalysed by phosphoribosyl-AMP cyclohydrolase: AC233_16225.
Step 4: 5-(5-Phospho-D-ribosylaminoformimino)-1-(5-phosphoribosyl)-imidazole-4-carboxamide <=> N-(5'-Phospho-D-1'-ribulosylformimino)-5-amino-1-(5''-phospho-D-ribosyl)-4-imidazolecarboxamide (R04640, EC 5.3.1.16). Catalysed by phosphoribosylformimino-5-aminoimidazole carboxamide ribotide isomerase: AC233_16235, AC233_22145.
Step 5: N-(5'-Phospho-D-1'-ribulosylformimino)-5-amino-1-(5''-phospho-D-ribosyl)-4-imidazolecarboxamide <=> D-erythro-1-(Imidazol-4-yl)glycerol 3-phosphate. N-(5'-Phospho-D-1'-ribulosylformimino)-5-amino-1-(5''-phospho-D-ribosyl)-4-imidazolecarboxamide + L-Glutamine <=> D-erythro-1-(Imidazol-4-yl)glycerol 3-phosphate + 1-(5'-Phosphoribosyl)-5-amino-4-imidazolecarboxamide + L-Glutamate (R04558, EC 4.3.2.10). Catalysed by imidazole glycerol-phosphate synthase subunit HisF: AC233_16230; imidazole glycerol-phosphate synthase subunit HisH: hisH (AC233_16240).
Step 6: D-erythro-1-(Imidazol-4-yl)glycerol 3-phosphate <=> 3-(Imidazol-4-yl)-2-oxopropyl phosphate. D-erythro-1-(Imidazol-4-yl)glycerol 3-phosphate <=> 3-(Imidazol-4-yl)-2-oxopropyl phosphate + H2O (R03457, EC 4.2.1.19). Catalysed by imidazoleglycerol-phosphate dehydratase: AC233_16250.
Step 7: 3-(Imidazol-4-yl)-2-oxopropyl phosphate <=> L-Histidinol phosphate. L-Histidinol phosphate + 2-Oxoglutarate <=> 3-(Imidazol-4-yl)-2-oxopropyl phosphate + L-Glutamate (R03243, EC 2.6.1.9). Catalysed by histidinol-phosphate aminotransferase: AC233_01720, AC233_13515, AC233_16255.
Step 8: L-Histidinol phosphate <=> L-Histidinol. L-Histidinol phosphate + H2O <=> L-Histidinol + Orthophosphate (R03013, EC 3.1.3.15). Catalysed by histidinol-phosphatase: AC233_01395, AC233_02525.
Step 9: L-Histidinol <=> L-Histidinal. L-Histidinol + NAD+ <=> L-Histidinal + NADH + H+ (R03012, EC 1.1.1.23). Catalysed by histidinol dehydrogenase: AC233_16260.
Step 10: L-Histidinal <=> L-Histidine. L-Histidinal + H2O + NAD+ <=> L-Histidine + NADH + H+ (R01163, EC 1.1.1.23). Catalysed by histidinol dehydrogenase: AC233_16260.

Reaction sequence 12:
Step 1: L-Aspartate <=> 4-Phospho-L-aspartate. ATP + L-Aspartate <=> ADP + 4-Phospho-L-aspartate (R00480, EC 2.7.2.4). Catalysed by aspartate kinase: AC233_11360.
Step 2: 4-Phospho-L-aspartate <=> L-Aspartate 4-semialdehyde. L-Aspartate 4-semialdehyde + Orthophosphate + NADP+ <=> 4-Phospho-L-aspartate + NADPH + H+ (R02291, EC 1.2.1.11). Catalysed by aspartate-semialdehyde dehydrogenase: AC233_25440.
Step 3: L-Aspartate 4-semialdehyde <=> (2S,4S)-4-Hydroxy-2,3,4,5-tetrahydrodipicolinate. L-Aspartate 4-semialdehyde + Pyruvate <=> (2S,4S)-4-Hydroxy-2,3,4,5-tetrahydrodipicolinate + H2O (R10147, EC 4.3.3.7). Catalysed by 4-hydroxy-tetrahydrodipicolinate synthase: AC233_11075, AC233_11575, AC233_23575, AC233_24940, AC233_27780.
Step 4: (2S,4S)-4-Hydroxy-2,3,4,5-tetrahydrodipicolinate <=> 2,3,4,5-Tetrahydrodipicolinate. 2,3,4,5-Tetrahydrodipicolinate + NAD+ + H2O <=> (2S,4S)-4-Hydroxy-2,3,4,5-tetrahydrodipicolinate + NADH + H+ (R04198, EC 1.17.1.8). Catalysed by 4-hydroxy-tetrahydrodipicolinate reductase: AC233_15375. Alternatively: 2,3,4,5-Tetrahydrodipicolinate + NADP+ + H2O <=> (2S,4S)-4-Hydroxy-2,3,4,5-tetrahydrodipicolinate + NADPH + H+ (R04199, EC 1.17.1.8). Catalysed by 4-hydroxy-tetrahydrodipicolinate reductase: AC233_15375.
Step 5: 2,3,4,5-Tetrahydrodipicolinate <=> N-Succinyl-2-L-amino-6-oxoheptanedioate. Succinyl-CoA + 2,3,4,5-Tetrahydrodipicolinate + H2O <=> CoA + N-Succinyl-2-L-amino-6-oxoheptanedioate (R04365, EC 2.3.1.117). Catalysed by 2,3,4,5-tetrahydropyridine-2,6-dicarboxylate N-succinyltransferase: AC233_09955.
Step 6: N-Succinyl-2-L-amino-6-oxoheptanedioate <=> N-Succinyl-LL-2,6-diaminoheptanedioate. N-Succinyl-LL-2,6-diaminoheptanedioate + 2-Oxoglutarate <=> N-Succinyl-2-L-amino-6-oxoheptanedioate + L-Glutamate (R04475, EC 2.6.1.17). Catalysed by acetylornithine/N-succinyldiaminopimelate aminotransferase: argD (AC233_14165); N-succinyldiaminopimelate aminotransferase: AC233_09950.
Step 7: N-Succinyl-LL-2,6-diaminoheptanedioate <=> LL-2,6-Diaminoheptanedioate. N-Succinyl-LL-2,6-diaminoheptanedioate + H2O <=> Succinate + LL-2,6-Diaminoheptanedioate (R02734, EC 3.5.1.18). Catalysed by succinyl-diaminopimelate desuccinylase: AC233_09965.
Step 8: LL-2,6-Diaminoheptanedioate <=> meso-2,6-Diaminoheptanedioate (R02735, EC 5.1.1.7). Catalysed by diaminopimelate epimerase: AC233_00690.
Step 9: meso-2,6-Diaminoheptanedioate <=> L-Lysine. meso-2,6-Diaminoheptanedioate <=> L-Lysine + CO2 (R00451, EC 4.1.1.20). Catalysed by diaminopimelate decarboxylase: AC233_16490.

Reaction sequence 13:
Step 1: Cob(II)yrinate a,c diamide <=> Adenosyl cobyrinate a,c diamide. 2 ATP + 2 Cob(II)yrinate a,c diamide + [Reduced NADPH---hemoprotein reductase] <=> 2 Triphosphate + 2 Adenosyl cobyrinate a,c diamide + [Oxidized NADPH---hemoprotein reductase] (R12184, EC 2.5.1.17). Catalysed by cob(I)alamin adenosyltransferase: AC233_02405; cob(I)alamin adenosyltransferase: AC233_33250.
Step 2: Adenosyl cobyrinate a,c diamide <=> Adenosyl cobyrinate hexaamide. Adenosyl cobyrinate a,c diamide + 4 L-Glutamine + 4 ATP + 4 H2O <=> Adenosyl cobyrinate hexaamide + 4 L-Glutamate + 4 Orthophosphate + 4 ADP (R05225, EC 6.3.5.10). Catalysed by adenosylcobyric acid synthase: AC233_03770.
Step 3: Adenosyl cobyrinate hexaamide <=> Adenosyl cobinamide. ATP + Adenosyl cobyrinate hexaamide + (R)-1-Aminopropan-2-ol <=> ADP + Orthophosphate + Adenosyl cobinamide (R07302, EC 6.3.1.10). Catalysed by cobalamin biosynthesis protein CobC: AC233_03755; adenosylcobinamide-phosphate synthase: AC233_03760, AC233_13350.
Step 4: Adenosyl cobinamide <=> Adenosyl cobinamide phosphate. Adenosyl cobinamide + ATP <=> Adenosyl cobinamide phosphate + ADP (R05221, EC 2.7.1.156). Catalysed by adenosylcobinamide kinase / adenosylcobinamide-phosphate guanylyltransferase: AC233_03765. Alternatively: Adenosyl cobinamide + GTP <=> Adenosyl cobinamide phosphate + GDP (R06558, EC 2.7.1.156). Catalysed by adenosylcobinamide kinase / adenosylcobinamide-phosphate guanylyltransferase: AC233_03765.
* Alternative to steps 3-4: Adenosyl cobyrinate hexaamide <=> Adenosyl cobinamide phosphate. Adenosyl cobyrinate hexaamide + D-1-Aminopropan-2-ol O-phosphate + ATP <=> Adenosyl cobinamide phosphate + ADP + Orthophosphate (R06529, EC 6.3.1.10). Catalysed by cobalamin biosynthesis protein CobC: AC233_03755; adenosylcobinamide-phosphate synthase: AC233_03760, AC233_13350.
Step 5: Adenosyl cobinamide phosphate <=> Adenosine-GDP-cobinamide. Adenosyl cobinamide phosphate + GTP <=> Adenosine-GDP-cobinamide + Diphosphate (R05222, EC 2.7.7.62). Catalysed by adenosylcobinamide kinase / adenosylcobinamide-phosphate guanylyltransferase: AC233_03765.
Step 6: New starting compound: Dimethylbenzimidazole <=> N1-(5-Phospho-alpha-D-ribosyl)-5,6-dimethylbenzimidazole. Nicotinate D-ribonucleotide + Dimethylbenzimidazole <=> Nicotinate + N1-(5-Phospho-alpha-D-ribosyl)-5,6-dimethylbenzimidazole + H+ (R04148, EC 2.4.2.21). Catalysed by nicotinate-nucleotide--dimethylbenzimidazole phosphoribosyltransferase: AC233_03735.
Step 7: N1-(5-Phospho-alpha-D-ribosyl)-5,6-dimethylbenzimidazole <=> alpha-Ribazole. N1-(5-Phospho-alpha-D-ribosyl)-5,6-dimethylbenzimidazole + H2O <=> alpha-Ribazole + Orthophosphate (R04594, EC 3.1.3.73). Catalysed by alpha-ribazole phosphatase: AC233_03745.
Step 8: Adenosine-GDP-cobinamide + alpha-Ribazole <=> Cobamide coenzyme. Cobamide coenzyme + GMP <=> Adenosine-GDP-cobinamide + alpha-Ribazole (R05223, EC 2.7.8.26). Catalysed by adenosylcobinamide-GDP ribazoletransferase: AC233_03740.

Reaction sequence 14:
Step 1: Oxaloacetate <=> Phosphoenolpyruvate. GTP + Oxaloacetate <=> GDP + Phosphoenolpyruvate + CO2 (R00431, EC 4.1.1.32). Catalysed by phosphoenolpyruvate carboxykinase (GTP): AC233_00455. Alternatively: ITP + Oxaloacetate <=> IDP + Phosphoenolpyruvate + CO2 (R00726, EC 4.1.1.32). Catalysed by phosphoenolpyruvate carboxykinase (GTP): AC233_00455.
Step 2: Phosphoenolpyruvate <=> 2-Phospho-D-glycerate. 2-Phospho-D-glycerate <=> Phosphoenolpyruvate + H2O (R00658, EC 4.2.1.11). Catalysed by enolase 1/2/3: eno (AC233_11635).
Step 3: 2-Phospho-D-glycerate <=> 3-Phospho-D-glycerate (R01518, EC 5.4.2.11). Catalysed by 2,3-bisphosphoglycerate-dependent phosphoglycerate mutase: gpmA (AC233_01515); 2,3-bisphosphoglycerate-dependent phosphoglycerate mutase: AC233_15210.
Step 4: 3-Phospho-D-glycerate <=> 3-Phospho-D-glyceroyl phosphate. Reaction R01512 (AC233_14885), as in step 2 of reaction sequence 4.
Step 5: 3-Phospho-D-glyceroyl phosphate <=> D-Glyceraldehyde 3-phosphate. Reaction R01061 (gapA), as in step 3 of reaction sequence 4.
Step 6: D-Glyceraldehyde 3-phosphate <=> Glycerone phosphate. Reaction R01015 (AC233_05365), as in step 4 of reaction sequence 4.
Step 7: Glycerone phosphate + D-Glyceraldehyde 3-phosphate <=> D-Fructose 1,6-bisphosphate. Reaction R01068 (AC233_20155, AC233_14875, AC233_22080), as in step 5 of reaction sequence 4.
Step 8: D-Fructose 1,6-bisphosphate <=> D-Fructose 6-phosphate. Reaction R00762 (AC233_22095, AC233_13820), as in step 6 of reaction sequence 4.

Reaction sequence 15:
Step 1: Chorismate <=> 4-Hydroxybenzoate. 4-Hydroxybenzoate + Pyruvate <=> Chorismate (R01302, EC 4.1.3.40). Catalysed by chorismate lyase: AC233_04510.
Step 2: 4-Hydroxybenzoate + all-trans-Polyprenyl diphosphate <=> 4-Hydroxy-3-polyprenylbenzoate. all-trans-Polyprenyl diphosphate + 4-Hydroxybenzoate <=> 4-Hydroxy-3-polyprenylbenzoate + Diphosphate (R05000, EC 2.5.1.39). Catalysed by 4-hydroxybenzoate polyprenyltransferase: AC233_02370.
Step 3: 4-Hydroxy-3-polyprenylbenzoate <=> 2-Polyprenylphenol. 2-Polyprenylphenol + CO2 <=> 4-Hydroxy-3-polyprenylbenzoate (R04985, EC 4.1.1.98). Catalysed by 4-hydroxy-3-polyprenylbenzoate decarboxylase: AC233_14005; flavin prenyltransferase: AC233_16080, AC233_29500, AC233_29890.
Step 4: 2-Polyprenylphenol <=> 2-Polyprenyl-6-hydroxyphenol. 2-Polyprenylphenol + NADPH + H+ + Oxygen <=> 2-Polyprenyl-6-hydroxyphenol + NADP+ + H2O (R08768, EC 1.14.13.240). Catalysed by 2-polyprenylphenol 6-hydroxylase: AC233_15995.
Step 5: 2-Polyprenyl-6-hydroxyphenol <=> 2-Polyprenyl-6-methoxyphenol. 2-Polyprenyl-6-hydroxyphenol + S-Adenosyl-L-methionine <=> 2-Polyprenyl-6-methoxyphenol + S-Adenosyl-L-homocysteine (R08769, EC 2.1.1.222). Catalysed by 2-polyprenyl-6-hydroxyphenyl methylase / 3-demethylubiquinone-9 3-methyltransferase: AC233_13545.
Step 6: 2-Polyprenyl-6-methoxyphenol <=> 2-Methoxy-6-all-trans-polyprenyl-1,4-benzoquinol. 2-Polyprenyl-6-methoxyphenol + Oxygen <=> 2-Methoxy-6-all-trans-polyprenyl-1,4-benzoquinol + H2O (R12658, EC 1.14.13.-). Catalysed by 2-octaprenyl-6-methoxyphenol hydroxylase: AC233_15170.
Step 7: 2-Methoxy-6-all-trans-polyprenyl-1,4-benzoquinol <=> 5-Methoxy-2-methyl-3-(all-trans-polyprenyl)benzene-1,4-diol. S-Adenosyl-L-methionine + 2-Methoxy-6-all-trans-polyprenyl-1,4-benzoquinol <=> S-Adenosyl-L-homocysteine + 5-Methoxy-2-methyl-3-(all-trans-polyprenyl)benzene-1,4-diol (R09737, EC 2.1.1.201). Catalysed by demethylmenaquinone methyltransferase / 2-methoxy-6-polyprenyl-1,4-benzoquinol methylase: AC233_02050.
Step 8: 5-Methoxy-2-methyl-3-(all-trans-polyprenyl)benzene-1,4-diol <=> 3-Demethylubiquinol. 5-Methoxy-2-methyl-3-(all-trans-polyprenyl)benzene-1,4-diol + Reduced acceptor + Oxygen <=> 3-Demethylubiquinol + Acceptor + H2O (R12067, EC 1.14.99.60). Catalysed by 3-demethoxyubiquinol 3-hydroxylase: AC233_15840.
Step 9: 3-Demethylubiquinol <=> Ubiquinol. S-Adenosyl-L-methionine + 3-Demethylubiquinol <=> S-Adenosyl-L-homocysteine + Ubiquinol (R12657, EC 2.1.1.64). Catalysed by 2-polyprenyl-6-hydroxyphenyl methylase / 3-demethylubiquinone-9 3-methyltransferase: AC233_13545.

Reaction sequence 16:
Step 1: Oxaloacetate + Propanoyl-CoA <=> 2-Methylcitrate. 2-Methylcitrate + CoA <=> Propanoyl-CoA + Oxaloacetate + H2O (R00931, EC 2.3.3.5). Catalysed by 2-methylcitrate synthase: AC233_24300, AC233_25670.
Step 2: 2-Methylcitrate <=> 2-Methyl-trans-aconitate. 2-Methylcitrate <=> 2-Methyl-trans-aconitate + H2O (R11263, EC 4.2.1.117). Catalysed by 2-methylcitrate dehydratase (2-methyl-trans-aconitate forming): AC233_24295.

Name of this pathway: Metabolic pathways - Burkholderia sp. HB1
KEGG pathway buq01100
